# Microbial metabolism in diverse environments - Orrella dioscoreae (part 1 of 2)
KEGG pathway odi01120
Organism: Orrella dioscoreae (Prokaryotes > Bacteria > Betaproteobacteria > Orrella)
Projected from a reference pathway through KEGG orthologs, so not all of it need apply to this organism.
Class: Pathway map

Methylcitrate cycle (module M00982, complete in this genome):
1) Oxaloacetate + Propanoyl-CoA <=> 2-Methylcitrate. 2-Methylcitrate + CoA <=> Propanoyl-CoA + Oxaloacetate + H2O (R00931, EC 2.3.3.5). Catalysed by 2-methylcitrate synthase: ODI_R2888.
2) 2-Methylcitrate <=> 2-Methyl-trans-aconitate. 2-Methylcitrate <=> 2-Methyl-trans-aconitate + H2O (R11263, EC 4.2.1.117). Catalysed by 2-methylcitrate dehydratase (2-methyl-trans-aconitate forming): ODI_R1102.
3) 2-Methyl-trans-aconitate <=> (Z)-But-2-ene-1,2,3-tricarboxylate (R11264, EC 5.3.3.-). Catalysed by 2-methylaconitate isomerase: ODI_R1103.
- Alternative to steps 2-3: 2-Methylcitrate <=> (Z)-But-2-ene-1,2,3-tricarboxylate. 2-Methylcitrate <=> (Z)-But-2-ene-1,2,3-tricarboxylate + H2O (R04424, EC 4.2.1.79). Catalysed by 2-methylcitrate dehydratase: ODI_R2889.
4) (Z)-But-2-ene-1,2,3-tricarboxylate <=> (2S,3R)-3-Hydroxybutane-1,2,3-tricarboxylate. (2S,3R)-3-Hydroxybutane-1,2,3-tricarboxylate <=> (Z)-But-2-ene-1,2,3-tricarboxylate + H2O (R04425, EC 4.2.1.99). Catalysed by aconitate hydratase 2 / 2-methylisocitrate dehydratase: ODI_R2894; aconitate hydratase A / 2-methylisocitrate dehydratase: ODI_R2897.
5) (2S,3R)-3-Hydroxybutane-1,2,3-tricarboxylate <=> Succinate. (2S,3R)-3-Hydroxybutane-1,2,3-tricarboxylate <=> Pyruvate + Succinate (R00409, EC 4.1.3.30). Catalysed by isocitrate/methylisocitrate lyase: ODI_R2788; methylisocitrate lyase: ODI_R2887.
6) Succinate <=> Fumarate. Quinone + Succinate <=> Hydroquinone + Fumarate (R02164, EC 1.3.5.1). Catalysed by succinate dehydrogenase flavoprotein subunit: ODI_R2882; succinate dehydrogenase iron-sulfur subunit: ODI_R2881; succinate dehydrogenase cytochrome b subunit: ODI_R2884; succinate dehydrogenase membrane anchor subunit: ODI_R2883.
7) Fumarate <=> (S)-Malate. (S)-Malate <=> Fumarate + H2O (R01082, EC 4.2.1.2). Catalysed by fumarate hydratase, class I: ODI_R1050, ODI_R3474; fumarate hydratase, class II: ODI_R3237.
8) (S)-Malate <=> Oxaloacetate. (S)-Malate + NAD+ <=> Oxaloacetate + NADH + H+ (R00342, EC 1.1.1.37). Catalysed by malate dehydrogenase: ODI_R2886. Alternatively: (S)-Malate + Quinone <=> Oxaloacetate + Hydroquinone (R00361, EC 1.1.5.4). Catalysed by malate dehydrogenase (quinone): ODI_R2062.

Nicotinate degradation, nicotinate => fumarate (module M00622, complete in this genome):
1) Nicotinate <=> 6-Hydroxynicotinate. Nicotinate + H2O + 2 Ferricytochrome <=> 6-Hydroxynicotinate + 2 Ferrocytochrome + 2 H+ (R09473, EC 1.17.2.1). Catalysed by nicotinate dehydrogenase subunit A: ODI_R3894; nicotinate dehydrogenase subunit B: ODI_R3893, ODI_R3900.
2) 6-Hydroxynicotinate <=> 2,5-Dihydroxypyridine. 6-Hydroxynicotinate + NADH + Oxygen + H+ <=> 2,5-Dihydroxypyridine + NAD+ + CO2 + H2O (R08764, EC 1.14.13.114). Catalysed by 6-hydroxynicotinate 3-monooxygenase: ODI_R3895.
3) 2,5-Dihydroxypyridine <=> N-Formylmaleamic acid. 2,5-Dihydroxypyridine + Oxygen <=> N-Formylmaleamic acid (R09125, EC 1.13.11.9). Catalysed by 2,5-dihydroxypyridine 5,6-dioxygenase: ODI_R3898.
4) N-Formylmaleamic acid <=> Maleamate. N-Formylmaleamic acid + H2O <=> Maleamate + Formate (R09126, EC 3.5.1.106). Catalysed by N-formylmaleamate deformylase: ODI_R3897.
5) Maleamate <=> Maleic acid. Maleic acid + Ammonia <=> Maleamate + H2O (R03540, EC 3.5.1.107). Catalysed by maleamate amidohydrolase: ODI_R3899.
6) Maleic acid <=> Fumarate (R01087, EC 5.2.1.1). Catalysed by maleate isomerase: ODI_R2533, ODI_R3896.

Ectoine biosynthesis, aspartate => ectoine (module M00033, complete in this genome):
1) L-Aspartate <=> 4-Phospho-L-aspartate. ATP + L-Aspartate <=> ADP + 4-Phospho-L-aspartate (R00480, EC 2.7.2.4). Catalysed by aspartate kinase: ODI_R3052.
2) 4-Phospho-L-aspartate <=> L-Aspartate 4-semialdehyde. L-Aspartate 4-semialdehyde + Orthophosphate + NADP+ <=> 4-Phospho-L-aspartate + NADPH + H+ (R02291, EC 1.2.1.11). Catalysed by aspartate-semialdehyde dehydrogenase: ODI_R2586.
3) L-Aspartate 4-semialdehyde <=> L-2,4-Diaminobutanoate. L-Glutamate + L-Aspartate 4-semialdehyde <=> 2-Oxoglutarate + L-2,4-Diaminobutanoate (R06977, EC 2.6.1.76). Catalysed by diaminobutyrate-2-oxoglutarate transaminase: ODI_R1923.
4) L-2,4-Diaminobutanoate <=> N(gamma)-Acetyldiaminobutyrate. L-2,4-Diaminobutanoate + Acetyl-CoA <=> N(gamma)-Acetyldiaminobutyrate + CoA (R06978, EC 2.3.1.178). Catalysed by L-2,4-diaminobutyric acid acetyltransferase: ODI_R1922.
5) N(gamma)-Acetyldiaminobutyrate <=> Ectoine. N(gamma)-Acetyldiaminobutyrate <=> H2O + Ectoine (R06979, EC 4.2.1.108). Catalysed by L-ectoine synthase: ODI_R1924.

Pentose phosphate pathway, non-oxidative phase, fructose-6P => ribose-5P (module M00007, complete in this genome):
1) D-Fructose 6-phosphate + D-Glyceraldehyde 3-phosphate <=> D-Erythrose 4-phosphate + D-Xylulose 5-phosphate (R01067, EC 2.2.1.1). Catalysed by transketolase: ODI_R2986, ODI_R2987, ODI_R3310.
2) D-Erythrose 4-phosphate + D-Fructose 6-phosphate <=> Sedoheptulose 7-phosphate + D-Glyceraldehyde 3-phosphate. Sedoheptulose 7-phosphate + D-Glyceraldehyde 3-phosphate <=> D-Erythrose 4-phosphate + D-Fructose 6-phosphate (R08575, EC 2.2.1.2). Catalysed by transaldolase: ODI_R3212.
3) Sedoheptulose 7-phosphate + D-Glyceraldehyde 3-phosphate <=> D-Ribose 5-phosphate + D-Xylulose 5-phosphate (R01641, EC 2.2.1.1). Catalysed by transketolase: ODI_R2986, ODI_R2987, ODI_R3310.
4) D-Xylulose 5-phosphate <=> D-Ribulose 5-phosphate. D-Ribulose 5-phosphate <=> D-Xylulose 5-phosphate (R01529, EC 5.1.3.1). Catalysed by ribulose-phosphate 3-epimerase: ODI_R4226.
5) D-Ribulose 5-phosphate <=> D-Ribose 5-phosphate. D-Ribose 5-phosphate <=> D-Ribulose 5-phosphate (R01056, EC 5.3.1.6). Catalysed by ribose 5-phosphate isomerase A: ODI_R1622.

Dissimilatory nitrate reduction, nitrate => ammonia (module M00530, complete in this genome):
1) Nitrate <=> Nitrite. Nitrite + Acceptor + H2O <=> Nitrate + Reduced acceptor (R00798, EC 1.7.99.-). Catalysed by nitrate reductase / nitrite oxidoreductase, alpha subunit: ODI_R3860; nitrate reductase / nitrite oxidoreductase, beta subunit: ODI_R3859; nitrate reductase gamma subunit: ODI_R3857. Alternatively: Nitrate + Hydroquinone <=> Nitrite + Quinone + H2O (R09497, EC 1.7.5.1). Catalysed by nitrate reductase / nitrite oxidoreductase, alpha subunit: ODI_R3860; nitrate reductase / nitrite oxidoreductase, beta subunit: ODI_R3859; nitrate reductase gamma subunit: ODI_R3857.
2) Nitrite <=> Ammonia. Ammonia + 3 NAD+ + 2 H2O <=> Nitrite + 3 NADH + 3 H+ (R00787, EC 1.7.1.15). Catalysed by nitrite reductase (NADH) large subunit: ODI_R2367; nitrite reductase (NADH) small subunit: ODI_R2366.

Phosphate acetyltransferase-acetate kinase pathway, acetyl-CoA => acetate (module M00579, complete in this genome):
1) Acetyl-CoA <=> Acetyl phosphate. Acetyl-CoA + Orthophosphate <=> CoA + Acetyl phosphate (R00230, EC 2.3.1.8). Catalysed by phosphate acetyltransferase: ODI_R3364.
2) Acetyl phosphate <=> Acetate. ATP + Acetate <=> ADP + Acetyl phosphate (R00315, EC 2.7.2.1). Catalysed by acetate kinase: ODI_R3365.

Reductive pentose phosphate cycle (Calvin cycle) (module M00165, partly present):
1) CO2 + D-Ribulose 1,5-bisphosphate <=> 3-Phospho-D-glycerate. Reaction R00024. No gene is listed for this step.
2) 3-Phospho-D-glycerate <=> 3-Phospho-D-glyceroyl phosphate. ATP + 3-Phospho-D-glycerate <=> ADP + 3-Phospho-D-glyceroyl phosphate (R01512, EC 2.7.2.3). Catalysed by phosphoglycerate kinase: ODI_R3307.
3) 3-Phospho-D-glyceroyl phosphate <=> D-Glyceraldehyde 3-phosphate. D-Glyceraldehyde 3-phosphate + Orthophosphate + NAD+ <=> 3-Phospho-D-glyceroyl phosphate + NADH + H+ (R01061, EC 1.2.1.12). Catalysed by glyceraldehyde 3-phosphate dehydrogenase (phosphorylating): ODI_R3309.
4) D-Glyceraldehyde 3-phosphate <=> Glycerone phosphate (R01015, EC 5.3.1.1). Catalysed by triosephosphate isomerase (TIM): ODI_R1257.
5) D-Glyceraldehyde 3-phosphate + Glycerone phosphate <=> D-Fructose 1,6-bisphosphate. D-Fructose 1,6-bisphosphate <=> Glycerone phosphate + D-Glyceraldehyde 3-phosphate (R01068, EC 4.1.2.13). Catalysed by fructose-bisphosphate aldolase, class II: ODI_R3294.
6) D-Fructose 1,6-bisphosphate <=> D-Fructose 6-phosphate. D-Fructose 1,6-bisphosphate + H2O <=> D-Fructose 6-phosphate + Orthophosphate (R00762, EC 3.1.3.11). Catalysed by fructose-1,6-bisphosphatase I: ODI_R1678.
7) D-Fructose 6-phosphate + D-Glyceraldehyde 3-phosphate <=> D-Erythrose 4-phosphate + D-Xylulose 5-phosphate. Reaction R01067 (ODI_R2986, ODI_R2987, ODI_R3310), as in step 1 of module M00007.
8) D-Erythrose 4-phosphate + Glycerone phosphate <=> Sedoheptulose 1,7-bisphosphate. Sedoheptulose 1,7-bisphosphate <=> Glycerone phosphate + D-Erythrose 4-phosphate (R01829, EC 4.1.2.13). Catalysed by fructose-bisphosphate aldolase, class II: ODI_R3294.
9) From the product of step 7: D-Erythrose 4-phosphate + D-Fructose 6-phosphate <=> Sedoheptulose 7-phosphate + D-Glyceraldehyde 3-phosphate. Reaction R08575 (ODI_R3212), as in step 2 of module M00007.
10) From the product of step 8: Sedoheptulose 1,7-bisphosphate <=> Sedoheptulose 7-phosphate. Reaction R01845. No gene is listed for this step.
11) Sedoheptulose 7-phosphate + D-Glyceraldehyde 3-phosphate <=> D-Ribose 5-phosphate + D-Xylulose 5-phosphate. Reaction R01641 (ODI_R2986, ODI_R2987, ODI_R3310), as in step 3 of module M00007.
12) D-Ribose 5-phosphate <=> D-Ribulose 5-phosphate. Reaction R01056 (ODI_R1622), as in step 5 of module M00007.
13) From the product of step 11: D-Xylulose 5-phosphate <=> D-Ribulose 5-phosphate. Reaction R01529 (ODI_R4226), as in step 4 of module M00007.
14) D-Ribulose 5-phosphate <=> D-Ribulose 1,5-bisphosphate. Reaction R01523. No gene is listed for this step.

Reductive citrate cycle (Arnon-Buchanan cycle) (module M00173, partly present):
1) Acetyl-CoA <=> Pyruvate. Reaction R01196 or R10866. No gene is listed for this step.
2) Pyruvate <=> Phosphoenolpyruvate. ATP + Pyruvate + H2O <=> AMP + Phosphoenolpyruvate + Orthophosphate (R00199, EC 2.7.9.2). Catalysed by pyruvate, water dikinase: ODI_R2204.
3) Phosphoenolpyruvate <=> Oxaloacetate. Orthophosphate + Oxaloacetate <=> H2O + Phosphoenolpyruvate + CO2 (R00345, EC 4.1.1.31). Catalysed by phosphoenolpyruvate carboxylase: ODI_R0641.
4) Oxaloacetate <=> (S)-Malate. Reaction R00342 (ODI_R2886), as in step 8 of module M00982.
5) (S)-Malate <=> Fumarate. Reaction R01082 (ODI_R1050, ODI_R3474, ODI_R3237), as in step 7 of module M00982.
6) Fumarate <=> Succinate. Reaction R02164 (ODI_R2882, ODI_R2881, ODI_R2884, ODI_R2883), as in step 6 of module M00982.
7) Succinate <=> Succinyl-CoA. ATP + Succinate + CoA <=> ADP + Orthophosphate + Succinyl-CoA (R00405, EC 6.2.1.5). Catalysed by succinyl-CoA synthetase alpha subunit: ODI_R2004; succinyl-CoA synthetase beta subunit: ODI_R2003.
8) Succinyl-CoA <=> 2-Oxoglutarate. Reaction R01197. No gene is listed for this step.
9) 2-Oxoglutarate <=> Isocitrate. Isocitrate + NADP+ <=> 2-Oxoglutarate + CO2 + NADPH + H+ (R00267, EC 1.1.1.42). Catalysed by isocitrate dehydrogenase: ODI_R1136, ODI_R1143.
10) Isocitrate <=> cis-Aconitate. Isocitrate <=> cis-Aconitate + H2O (R01900, EC 4.2.1.3). Catalysed by aconitate hydratase 2 / 2-methylisocitrate dehydratase: ODI_R2894; aconitate hydratase A / 2-methylisocitrate dehydratase: ODI_R2897.
11) cis-Aconitate <=> Citrate. Citrate <=> cis-Aconitate + H2O (R01325, EC 4.2.1.3). Catalysed by aconitate hydratase 2 / 2-methylisocitrate dehydratase: ODI_R2894; aconitate hydratase A / 2-methylisocitrate dehydratase: ODI_R2897.
12) Citrate <=> (3S)-Citryl-CoA. Reaction R01322. No gene is listed for this step.
13) (3S)-Citryl-CoA <=> Oxaloacetate + Acetyl-CoA. Reaction R00354. No gene is listed for this step.

Pentose phosphate pathway (Pentose phosphate cycle) (module M00004, partly present):
1) beta-D-Glucose 6-phosphate <=> D-Glucono-1,5-lactone 6-phosphate. Reaction R02736 or R10907. No gene is listed for this step.
2) D-Glucono-1,5-lactone 6-phosphate <=> 6-Phospho-D-gluconate. Reaction R02035. No gene is listed for this step.
3) 6-Phospho-D-gluconate <=> D-Ribulose 5-phosphate. Reaction R01528 or R10221. No gene is listed for this step.
4) D-Ribulose 5-phosphate <=> D-Xylulose 5-phosphate. Reaction R01529 (ODI_R4226), as in step 4 of module M00007.
5) From the product of step 3: D-Ribulose 5-phosphate <=> D-Ribose 5-phosphate. Reaction R01056 (ODI_R1622), as in step 5 of module M00007.
6) D-Ribose 5-phosphate + D-Xylulose 5-phosphate <=> Sedoheptulose 7-phosphate + D-Glyceraldehyde 3-phosphate. Reaction R01641 (ODI_R2986, ODI_R2987, ODI_R3310), as in step 3 of module M00007.
7) Sedoheptulose 7-phosphate + D-Glyceraldehyde 3-phosphate <=> D-Erythrose 4-phosphate + D-Fructose 6-phosphate. Reaction R08575 (ODI_R3212), as in step 2 of module M00007.
8) D-Erythrose 4-phosphate + D-Xylulose 5-phosphate <=> D-Fructose 6-phosphate + D-Glyceraldehyde 3-phosphate. Reaction R01067 (ODI_R2986, ODI_R2987, ODI_R3310), as in step 1 of module M00007.
9) D-Fructose 6-phosphate <=> alpha-D-Glucose 6-phosphate. alpha-D-Glucose 6-phosphate <=> D-Fructose 6-phosphate (R13199, EC 5.3.1.9). Catalysed by glucose-6-phosphate isomerase: ODI_R3763.
10) alpha-D-Glucose 6-phosphate <=> beta-D-Glucose 6-phosphate (R02739, EC 5.1.3.15, 5.3.1.9). Catalysed by glucose-6-phosphate 1-epimerase: ODI_R2491; glucose-6-phosphate isomerase: ODI_R3763.

Formaldehyde assimilation, serine pathway (module M00346, partly present):
1) Glycine <=> L-Serine. 5,10-Methylenetetrahydrofolate + Glycine + H2O <=> Tetrahydrofolate + L-Serine (R00945, EC 2.1.2.1). Catalysed by glycine hydroxymethyltransferase: ODI_R0722.
2) L-Serine <=> Hydroxypyruvate. Reaction R00588. No gene is listed for this step.
3) Hydroxypyruvate <=> D-Glycerate. D-Glycerate + NAD+ <=> Hydroxypyruvate + NADH + H+ (R01388, EC 1.1.1.29, 1.1.1.81). Catalysed by glycerate dehydrogenase: ODI_R3943; glyoxylate/hydroxypyruvate reductase: ODI_R0673, ODI_R0912.
4) D-Glycerate <=> 2-Phospho-D-glycerate. D-Glycerate + ATP <=> 2-Phospho-D-glycerate + ADP (R08572, EC 2.7.1.165). Catalysed by glycerate 2-kinase: ODI_R1036.
5) 2-Phospho-D-glycerate <=> Phosphoenolpyruvate. 2-Phospho-D-glycerate <=> Phosphoenolpyruvate + H2O (R00658, EC 4.2.1.11). Catalysed by enolase 1/2/3: ODI_R1470.
6) Phosphoenolpyruvate <=> Oxaloacetate. Reaction R00345 (ODI_R0641), as in step 3 of module M00173.
7) Oxaloacetate <=> (S)-Malate. Reaction R00342 (ODI_R2886), as in step 8 of module M00982.
8) (S)-Malate <=> L-Malyl-CoA. Reaction R01256. No gene is listed for this step.
9) L-Malyl-CoA <=> Glyoxylate. Reaction R00473. No gene is listed for this step.
10) Glyoxylate <=> Glycine. Reaction R00588. No gene is listed for this step.

Denitrification, nitrate => nitrogen (module M00529, partly present):
1) Nitrate <=> Nitrite. Reaction R00798 (ODI_R3860, ODI_R3859, ODI_R3857), as in step 1 of module M00530.
2) Nitrite <=> Nitric oxide. Nitric oxide + H2O + Ferricytochrome c <=> Nitrite + Ferrocytochrome c + H+ (R00783, EC 1.7.2.1). Catalysed by nitrite reductase (NO-forming): ODI_R3332. Alternatively: Nitric oxide + H2O + Oxidized azurin <=> Nitrite + Reduced azurin + H+ (R00785, EC 1.7.2.1). Catalysed by nitrite reductase (NO-forming): ODI_R3332.
3) Nitric oxide <=> Nitrous oxide. 2 Nitric oxide + 2 Ferrocytochrome c + 2 H+ <=> Nitrous oxide + 2 Ferricytochrome c + H2O (R00294, EC 1.7.2.5). Catalysed by nitric oxide reductase subunit B: ODI_R1042.
4) Nitrous oxide <=> Nitrogen. Reaction R02804. No gene is listed for this step.

Assimilatory sulfate reduction, sulfate => H2S (module M00176, partly present):
1) Sulfate <=> Adenylyl sulfate. ATP + Sulfate <=> Diphosphate + Adenylyl sulfate (R00529, EC 2.7.7.4). Catalysed by sulfate adenylyltransferase subunit 1: ODI_R1543; sulfate adenylyltransferase subunit 2: ODI_R1542.
2) Adenylyl sulfate <=> 3'-Phosphoadenylyl sulfate. Reaction R00509. No gene is listed for this step.
3) 3'-Phosphoadenylyl sulfate <=> Sulfite. Thioredoxin + 3'-Phosphoadenylyl sulfate <=> Thioredoxin disulfide + Sulfite + Adenosine 3',5'-bisphosphate (R02021, EC 1.8.4.8). Catalysed by phosphoadenosine phosphosulfate reductase: ODI_R1541.
4) Sulfite <=> Hydrogen sulfide. Hydrogen sulfide + 3 NADP+ + 3 H2O <=> Sulfite + 3 NADPH + 3 H+ (R00858, EC 1.8.1.2). Catalysed by sulfite reductase (NADPH) flavoprotein alpha-component: ODI_R3120; sulfite reductase (NADPH) hemoprotein beta-component: ODI_R1561.

Entner-Doudoroff pathway, glucose-6P => glyceraldehyde-3P + pyruvate (module M00008, partly present):
1) beta-D-Glucose 6-phosphate <=> D-Glucono-1,5-lactone 6-phosphate. Reaction R02736. No gene is listed for this step.
2) D-Glucono-1,5-lactone 6-phosphate <=> 6-Phospho-D-gluconate. Reaction R02035. No gene is listed for this step.
3) 6-Phospho-D-gluconate <=> 2-Dehydro-3-deoxy-6-phospho-D-gluconate. 6-Phospho-D-gluconate <=> 2-Dehydro-3-deoxy-6-phospho-D-gluconate + H2O (R02036, EC 4.2.1.12). Catalysed by phosphogluconate dehydratase: ODI_R2299.
4) 2-Dehydro-3-deoxy-6-phospho-D-gluconate <=> D-Glyceraldehyde 3-phosphate + Pyruvate (R05605, EC 4.1.2.14). Catalysed by 2-dehydro-3-deoxyphosphogluconate aldolase / (4S)-4-hydroxy-2-oxoglutarate aldolase: ODI_R2300.

Further reactions:
- Acetyl-CoA <=> Malonyl-CoA. ATP + Acetyl-CoA + HCO3- <=> ADP + Orthophosphate + Malonyl-CoA (R00742, EC 6.4.1.2). Catalysed by acetyl-CoA carboxylase, biotin carboxylase subunit: ODI_R0688, ODI_R1644, ODI_R4037; acetyl-CoA carboxylase carboxyl transferase subunit alpha: ODI_R3054; acetyl-CoA carboxylase carboxyl transferase subunit beta: ODI_R1408; acetyl-CoA carboxylase biotin carboxyl carrier protein: ODI_R0687, ODI_R1645, ODI_R4036; acetyl-CoA/propionyl-CoA/long-chain acyl-CoA carboxylase, biotin carboxylase, biotin carboxyl carrier protein: ODI_R3843.
- 3-Hydroxypropionyl-CoA <=> Propenoyl-CoA. 3-Hydroxypropionyl-CoA <=> Propenoyl-CoA + H2O (R03045, EC 4.2.1.17). Catalysed by enoyl-CoA hydratase: ODI_R4122; 3-hydroxyacyl-CoA dehydrogenase / enoyl-CoA hydratase / 3-hydroxybutyryl-CoA epimerase: ODI_R2940.
- Propanoyl-CoA <=> (S)-Methylmalonyl-CoA. ATP + Propanoyl-CoA + HCO3- <=> ADP + Orthophosphate + (S)-Methylmalonyl-CoA (R01859, EC 6.4.1.3). Catalysed by acetyl-CoA/propionyl-CoA/long-chain acyl-CoA carboxylase, biotin carboxylase, biotin carboxyl carrier protein: ODI_R3843.
- Crotonoyl-CoA <=> (S)-3-Hydroxybutanoyl-CoA. (S)-3-Hydroxybutanoyl-CoA <=> Crotonoyl-CoA + H2O (R03026, EC 4.2.1.17). Catalysed by enoyl-CoA hydratase: ODI_R4122; 3-hydroxyacyl-CoA dehydrogenase / enoyl-CoA hydratase / 3-hydroxybutyryl-CoA epimerase: ODI_R2940.
- (S)-3-Hydroxybutanoyl-CoA <=> Acetoacetyl-CoA. (S)-3-Hydroxybutanoyl-CoA + NAD+ <=> Acetoacetyl-CoA + NADH + H+ (R01975, EC 1.1.1.35). Catalysed by 3-hydroxyacyl-CoA dehydrogenase / enoyl-CoA hydratase / 3-hydroxybutyryl-CoA epimerase: ODI_R2940; 3-hydroxyacyl-CoA dehydrogenase: ODI_R4343.
- Acetoacetyl-CoA <=> Acetyl-CoA. 2 Acetyl-CoA <=> CoA + Acetoacetyl-CoA (R00238, EC 2.3.1.16, 2.3.1.9). Catalysed by acetyl-CoA C-acetyltransferase: ODI_R0214, ODI_R2804, ODI_R2939, ODI_R4146; acetyl-CoA acyltransferase: ODI_R4342.
- 2-Hydroxy-2,4-pentadienoate <=> 4-Hydroxy-2-oxopentanoate. 2-Hydroxy-2,4-pentadienoate + H2O <=> 4-Hydroxy-2-oxopentanoate (R02601, EC 4.2.1.80). Catalysed by 2-keto-4-pentenoate hydratase: ODI_R1483.
- Acetoacetyl-CoA <=> (R)-3-Hydroxybutanoyl-CoA. (R)-3-Hydroxybutanoyl-CoA + NADP+ <=> Acetoacetyl-CoA + NADPH + H+ (R01977, EC 1.1.1.36). Catalysed by acetoacetyl-CoA reductase: ODI_R2857, ODI_R3354.
- (R)-3-Hydroxybutanoyl-CoA <=> Crotonoyl-CoA. (R)-3-Hydroxybutanoyl-CoA <=> Crotonoyl-CoA + H2O (R03027, EC 4.2.1.55). Catalysed by 3-hydroxybutyryl-CoA dehydratase: ODI_R3780, ODI_R3784.
- Oxaloacetate + Acetyl-CoA <=> Citrate. Citrate + CoA <=> Acetyl-CoA + H2O + Oxaloacetate (R00351, EC 2.3.3.1, 2.3.3.5). Catalysed by citrate synthase: ODI_R2879, ODI_R4134; 2-methylcitrate synthase: ODI_R2888.
- Isocitrate <=> Oxalosuccinate. Isocitrate + NADP+ <=> Oxalosuccinate + NADPH + H+ (R01899, EC 1.1.1.42). Catalysed by isocitrate dehydrogenase: ODI_R1136, ODI_R1143.
- Oxalosuccinate <=> 2-Oxoglutarate. Oxalosuccinate <=> 2-Oxoglutarate + CO2 (R00268, EC 1.1.1.42). Catalysed by isocitrate dehydrogenase: ODI_R1136, ODI_R1143.
- 2-Oxoglutarate <=> L-Glutamate. L-Glutamate + NADP+ + H2O <=> 2-Oxoglutarate + Ammonia + NADPH + H+ (R00248, EC 1.4.1.13, 1.4.1.3, 1.4.1.4). Catalysed by glutamate dehydrogenase (NAD(P)+): ODI_R2231; glutamate dehydrogenase (NADP+): ODI_R4072; glutamate synthase (NADPH) large chain: ODI_R0289; glutamate synthase (NADPH) small chain: ODI_R0288.
- 5-Oxopentanoate <=> Glutarate. 5-Oxopentanoate + NAD+ + H2O <=> Glutarate + NADH + H+ (R02401, EC 1.2.1.20). Catalysed by succinate-semialdehyde dehydrogenase / glutarate-semialdehyde dehydrogenase: ODI_R0165, ODI_R4239.
- Glutarate <=> Glutaryl-CoA. Glutarate + Succinyl-CoA <=> Glutaryl-CoA + Succinate (R13035, EC 2.8.3.-). Catalysed by glutaryl-CoA transferase: ODI_R1869.
- Glutaryl-CoA <=> Crotonoyl-CoA. Glutaryl-CoA + Electron-transferring flavoprotein <=> Crotonoyl-CoA + Reduced electron-transferring flavoprotein + CO2 (R02488, EC 1.3.8.6). Catalysed by glutaryl-CoA dehydrogenase: ODI_R1870.
- Delta1-Piperideine-2-carboxylate <=> L-Pipecolate. L-Pipecolate + NADP+ <=> Delta1-Piperideine-2-carboxylate + NADPH + H+ (R02203, EC 1.5.1.1). Catalysed by 1-piperideine-2-carboxylate/1-pyrroline-2-carboxylate reductase [NAD(P)H]: ODI_R1977.
- (R)-2-Hydroxyglutarate <=> 2-Oxoglutarate (R13036, EC 1.1.-.-). Catalysed by (R)-2-hydroxyglutarate dehydrogenase: ODI_R3553.
- 5-Carboxy-2-pentenoyl-CoA <=> (3S)-3-Hydroxyadipyl-CoA. 5-Carboxy-2-pentenoyl-CoA + H2O <=> (3S)-3-Hydroxyadipyl-CoA (R06942, EC 4.2.1.17). Catalysed by enoyl-CoA hydratase: ODI_R4122; 3-hydroxyacyl-CoA dehydrogenase / enoyl-CoA hydratase / 3-hydroxybutyryl-CoA epimerase: ODI_R2940.
- (3S)-3-Hydroxyadipyl-CoA <=> 3-Oxoadipyl-CoA. (3S)-3-Hydroxyadipyl-CoA + NAD+ <=> 3-Oxoadipyl-CoA + NADH + H+ (R06941, EC 1.1.1.157, 1.1.1.35). Catalysed by 3-hydroxybutyryl-CoA dehydrogenase: ODI_R0478; 3-hydroxyacyl-CoA dehydrogenase / enoyl-CoA hydratase / 3-hydroxybutyryl-CoA epimerase: ODI_R2940.
- 3-Oxoadipyl-CoA <=> Succinyl-CoA. Succinyl-CoA + Acetyl-CoA <=> CoA + 3-Oxoadipyl-CoA (R00829, EC 2.3.1.16). Catalysed by acetyl-CoA acyltransferase: ODI_R4342.
- Acetate <=> Acetyl-CoA. ATP + Acetate + CoA <=> AMP + Diphosphate + Acetyl-CoA (R00235, EC 6.2.1.1). Catalysed by acetyl-CoA synthetase: ODI_R1455, ODI_R1475.
- 10-Formyltetrahydrofolate <=> 5,10-Methenyltetrahydrofolate. 5,10-Methenyltetrahydrofolate + H2O <=> 10-Formyltetrahydrofolate + H+ (R01655, EC 3.5.4.9). Catalysed by methylenetetrahydrofolate dehydrogenase (NADP+) / methenyltetrahydrofolate cyclohydrolase: ODI_R2429.
- 5,10-Methenyltetrahydrofolate <=> 5,10-Methylenetetrahydrofolate. 5,10-Methylenetetrahydrofolate + NADP+ <=> 5,10-Methenyltetrahydrofolate + NADPH (R01220, EC 1.5.1.5). Catalysed by methylenetetrahydrofolate dehydrogenase (NADP+) / methenyltetrahydrofolate cyclohydrolase: ODI_R2429.
- 5,10-Methylenetetrahydrofolate <=> 5-Methyltetrahydrofolate. 5-Methyltetrahydrofolate + NAD+ <=> 5,10-Methylenetetrahydrofolate + NADH + H+ (R07168, EC 1.5.1.54). Catalysed by methylenetetrahydrofolate reductase (NADH): ODI_R2171, ODI_R4276.
- (2R)-3-Sulfolactate <=> 3-Sulfopyruvate. (2R)-3-Sulfolactate + NAD+ <=> 3-Sulfopyruvate + NADH + H+ (R07136, EC 1.1.1.37). Catalysed by malate dehydrogenase: ODI_R2886.
- D-Galactonate <=> 2-Dehydro-3-deoxy-D-galactonate. D-Galactonate <=> 2-Dehydro-3-deoxy-D-galactonate + H2O (R03033, EC 4.2.1.6). Catalysed by galactonate dehydratase: ODI_R1140, ODI_R1362.
- 3-Oxopropanoate <=> Acetyl-CoA. 3-Oxopropanoate + CoA + NAD+ <=> Acetyl-CoA + CO2 + NADH + H+ (R00705, EC 1.2.1.18, 1.2.1.27). Catalysed by malonate-semialdehyde dehydrogenase (acetylating) / methylmalonate-semialdehyde dehydrogenase: ODI_R1446, ODI_R2518.
- 3-Oxopropanoate <=> Acetyl-CoA. 3-Oxopropanoate + CoA + NADP+ <=> Acetyl-CoA + CO2 + NADPH + H+ (R00706, EC 1.2.1.18). Catalysed by malonate-semialdehyde dehydrogenase (acetylating) / methylmalonate-semialdehyde dehydrogenase: ODI_R1446, ODI_R2518.
- (S)-Malate <=> Pyruvate + CO2. (S)-Malate + NADP+ <=> Pyruvate + CO2 + NADPH + H+ (R00216, EC 1.1.1.40). Catalysed by malate dehydrogenase (oxaloacetate-decarboxylating)(NADP+): ODI_R2877.
- 3-(Methylthio)propanoyl-CoA <=> 3-(Methylthio)acryloyl-CoA. 3-(Methylthio)propanoyl-CoA + Acceptor <=> 3-(Methylthio)acryloyl-CoA + Reduced acceptor (R11130, EC 1.3.99.41). Catalysed by 3-(methylsulfanyl)propanoyl-CoA dehydrogenase: ODI_R1535.
- Acetaldehyde <=> Acetate. Acetaldehyde + NAD+ + H2O <=> Acetate + NADH + H+ (R00710, EC 1.2.1.3). Catalysed by aldehyde dehydrogenase (NAD+): ODI_R0410, ODI_R0830, ODI_R1710, ODI_R2991.
- Acetaldehyde <=> Acetate. Acetaldehyde + NADP+ + H2O <=> Acetate + NADPH + H+ (R00711, EC 1.2.1.-). Catalysed by aldehyde dehydrogenase: ODI_R2645.
- Glycolaldehyde <=> Glycolate. Glycolaldehyde + NAD+ + H2O <=> Glycolate + NADH + H+ (R01333, EC 1.2.1.21). Catalysed by lactaldehyde dehydrogenase / glycolaldehyde dehydrogenase: ODI_R3448.
- Glycolate <=> Glyoxylate. Glycolate + NADP+ <=> Glyoxylate + NADPH + H+ (R00465, EC 1.1.1.79). Catalysed by glyoxylate/hydroxypyruvate reductase: ODI_R0673, ODI_R0912.
- Glycolate <=> Glyoxylate. Glycolate + Oxygen <=> Glyoxylate + Hydrogen peroxide (R00475, EC 1.1.3.15). Catalysed by glycolate dehydrogenase FAD-linked subunit: ODI_R1686; glycolate dehydrogenase iron-sulfur subunit: ODI_R1687.
- Glycolate <=> Glyoxylate. Glycolate + Acceptor <=> Glyoxylate + Reduced acceptor (R00476, EC 1.1.99.14). Catalysed by glycolate dehydrogenase FAD-linked subunit: ODI_R1686; glycolate dehydrogenase iron-sulfur subunit: ODI_R1687.
- Glycolate <=> Glyoxylate. Glycolate + NAD+ <=> Glyoxylate + NADH + H+ (R00717, EC 1.1.1.29). Catalysed by glycerate dehydrogenase: ODI_R3943.
- Succinate <=> Succinyl-CoA. Succinyl-CoA + Acetate <=> Acetyl-CoA + Succinate (R10343, EC 2.8.3.18). Catalysed by succinyl-CoA:acetate CoA-transferase: ODI_R1777.
- (S)-Malate <=> Glyoxylate. (S)-Malate + CoA <=> Acetyl-CoA + H2O + Glyoxylate (R00472, EC 2.3.3.9). Catalysed by malate synthase: ODI_R2774.
- Pyruvate <=> Phosphoenolpyruvate. ATP + Pyruvate <=> ADP + Phosphoenolpyruvate (R00200, EC 2.7.1.40). Catalysed by pyruvate kinase: ODI_R1037.
- Pyruvate <=> Acetyl-CoA. Pyruvate + CoA + NAD+ <=> Acetyl-CoA + CO2 + NADH + H+ (R00209, EC 1.2.1.104). Catalysed by pyruvate dehydrogenase E1 component: ODI_R0019, ODI_R2425; dihydrolipoyl dehydrogenase: ODI_R2423, ODI_R2433, ODI_R2874; pyruvate dehydrogenase E2 component (dihydrolipoyllysine-residue acetyltransferase): ODI_R2424.
- Pyruvate + Succinate semialdehyde <=> 2,4-Dihydroxyhept-2-enedioate. Succinate semialdehyde + Pyruvate <=> 2,4-Dihydroxyhept-2-enedioate (R01647, EC 4.1.2.52). Catalysed by 4-hydroxy-2-oxoheptanedioate aldolase: ODI_R3447, ODI_R3609, ODI_R3815.
- Succinate semialdehyde <=> Succinate. Succinate semialdehyde + NAD+ + H2O <=> Succinate + NADH + H+ (R00713, EC 1.2.1.16). Catalysed by succinate-semialdehyde dehydrogenase / glutarate-semialdehyde dehydrogenase: ODI_R0165, ODI_R4239.
- Succinate semialdehyde <=> Succinate. Succinate semialdehyde + NADP+ + H2O <=> Succinate + NADPH + H+ (R00714, EC 1.2.1.16, 1.2.1.79). Catalysed by succinate-semialdehyde dehydrogenase / glutarate-semialdehyde dehydrogenase: ODI_R0165, ODI_R4239.
- (S)-3-Hydroxybutanoyl-CoA <=> Acetoacetyl-CoA. (S)-3-Hydroxybutanoyl-CoA + NADP+ <=> Acetoacetyl-CoA + NADPH + H+ (R01976, EC 1.1.1.157). Catalysed by 3-hydroxybutyryl-CoA dehydrogenase: ODI_R0478.
